GCA_900106755.1 (dienerlab/2026_strain_course): L-rhamnose degradation I
Organism: an organism or community that the file does not name
7 reactions and 4 genes.

- ATP + L-Lyxulose => H+ + ADP + L-Xylulose 1-phosphate in the cytosol. ATP:L-xylulose 1-phosphotransferase (EC 2.7.1.5), encoded by FNNN01000005_1_33 or FNNN01000042_1_16.
- L-Xylulose 1-phosphate <=> Glycerone-phosphate + Glycolaldehyde in the cytosol. L-xylulose 1-phosphate glycolaldehyde-lyase (glycerone-phosphate-forming) (EC 4.1.2.19), encoded by FNNN01000042_1_19.
- L-Rhamnulose 1-phosphate <=> Glycerone-phosphate + L-Lactaldehyde in the cytosol. L-Rhamnulose-1-phosphate lactaldehyde-lyase (EC 4.1.2.19), encoded by FNNN01000042_1_19.
- L-Rhamnose <=> L-Rhamnulose in the cytosol. L-Rhamnose ketol-isomerase (EC 5.3.1.14), encoded by FNNN01000042_1_17.
- ATP + L-Rhamnulose => H+ + ADP + L-Rhamnulose 1-phosphate in the cytosol. ATP:L-rhamnulose 1-phosphotransferase (EC 2.7.1.5), encoded by FNNN01000005_1_33 or FNNN01000042_1_16.
- beta-L-Rhamnose <=> L-Rhamnulose in the cytosol. L-Rhamnose ketol-isomerase (EC 5.3.1.14), encoded by FNNN01000042_1_17.
- alpha-L-Rhamnose <=> L-Rhamnulose in the cytosol. L-Rhamnose ketol-isomerase (EC 5.3.1.14), encoded by FNNN01000042_1_17.

Genes: FNNN01000042_1_19, FNNN01000005_1_33, FNNN01000042_1_16, FNNN01000042_1_17